A KEGG organism pathway
Organism: Nocardioides sp. L-11A (Prokaryotes > Bacteria > Actinomycetota > Nocardioides) (part 4 of 8)
The steps and any description are KEGG's general ones. This genome's genes are matched to them by orthology.

Reaction sequence 50:
(6) Shikimate 3-phosphate <=> 5-O-(1-Carboxyvinyl)-3-phosphoshikimate. Phosphoenolpyruvate + Shikimate 3-phosphate <=> Orthophosphate + 5-O-(1-Carboxyvinyl)-3-phosphoshikimate (R03460, EC 2.5.1.19). Catalysed by 3-phosphoshikimate 1-carboxyvinyltransferase: aroA (QJ852_17410).
(7) 5-O-(1-Carboxyvinyl)-3-phosphoshikimate <=> Chorismate. 5-O-(1-Carboxyvinyl)-3-phosphoshikimate <=> Chorismate + Orthophosphate (R01714, EC 4.2.3.5). Catalysed by chorismate synthase: aroC (QJ852_13075).

Reaction sequence 51:
(1) Chorismate <=> Anthranilate. Chorismate + Ammonia <=> Anthranilate + Pyruvate + H2O (R00985, EC 4.1.3.27). Catalysed by anthranilate synthase component II: QJ852_01240. Alternatively: Chorismate + L-Glutamine <=> Anthranilate + Pyruvate + L-Glutamate (R00986, EC 4.1.3.27). Catalysed by anthranilate synthase component II: QJ852_01240.
(2) Anthranilate <=> N-(5-Phospho-D-ribosyl)anthranilate. N-(5-Phospho-D-ribosyl)anthranilate + Diphosphate <=> Anthranilate + 5-Phospho-alpha-D-ribose 1-diphosphate (R01073, EC 2.4.2.18). Catalysed by anthranilate phosphoribosyltransferase: trpD (QJ852_16360).
(3) N-(5-Phospho-D-ribosyl)anthranilate <=> 1-(2-Carboxyphenylamino)-1-deoxy-D-ribulose 5-phosphate (R03509, EC 5.3.1.24). Catalysed by phosphoribosyl isomerase A: priA.
(4) 1-(2-Carboxyphenylamino)-1-deoxy-D-ribulose 5-phosphate <=> Indoleglycerol phosphate. 1-(2-Carboxyphenylamino)-1-deoxy-D-ribulose 5-phosphate <=> Indoleglycerol phosphate + CO2 + H2O (R03508, EC 4.1.1.48). Catalysed by indole-3-glycerol phosphate synthase: trpC (QJ852_15845).
(5) Indoleglycerol phosphate <=> L-Tryptophan. L-Serine + Indoleglycerol phosphate <=> L-Tryptophan + D-Glyceraldehyde 3-phosphate + H2O (R02722, EC 4.2.1.20). Catalysed by tryptophan synthase alpha chain: trpA (QJ852_15835); tryptophan synthase beta chain: trpB (QJ852_15840); tryptophan synthase beta chain: QJ852_21325.

Reaction sequence 52:
(1) L-Glutamine <=> Carbamoyl phosphate. 2 ATP + L-Glutamine + HCO3- + H2O <=> 2 ADP + Orthophosphate + L-Glutamate + Carbamoyl phosphate (R00575, EC 6.3.5.5). Catalysed by carbamoyl-phosphate synthase large subunit: carB (QJ852_14650); carbamoyl-phosphate synthase small subunit: carA (QJ852_14655).
(2) Carbamoyl phosphate <=> N-Carbamoyl-L-aspartate. Carbamoyl phosphate + L-Aspartate <=> Orthophosphate + N-Carbamoyl-L-aspartate (R01397, EC 2.1.3.2). Catalysed by aspartate carbamoyltransferase catalytic subunit: QJ852_14665.
(3) N-Carbamoyl-L-aspartate <=> (S)-Dihydroorotate. (S)-Dihydroorotate + H2O <=> N-Carbamoyl-L-aspartate (R01993, EC 3.5.2.3). Catalysed by dihydroorotase: QJ852_02605, QJ852_14660.
(4) (S)-Dihydroorotate <=> Orotate. (S)-Dihydroorotate + Quinone <=> Orotate + Hydroquinone (R01868, EC 1.3.5.2). Catalysed by dihydroorotate dehydrogenase: QJ852_14645.
(5) Orotate + 5-Phospho-alpha-D-ribose 1-diphosphate <=> Orotidine 5'-phosphate. Orotidine 5'-phosphate + Diphosphate <=> Orotate + 5-Phospho-alpha-D-ribose 1-diphosphate (R01870, EC 2.4.2.10). Catalysed by orotate phosphoribosyltransferase: pyrE (QJ852_03775).
(6) Orotidine 5'-phosphate <=> UMP. Orotidine 5'-phosphate <=> UMP + CO2 (R00965, EC 4.1.1.23). Catalysed by orotidine-5'-phosphate decarboxylase: pyrF (QJ852_14635).

Reaction sequence 53:
(1) 5-Amino-6-(1-D-ribitylamino)uracil <=> 5-Amino-5-(4-hydroxybenzyl)-6-(D-ribitylimino)-5,6-dihydrouracil. 5-Amino-6-(1-D-ribitylamino)uracil + L-Tyrosine + S-Adenosyl-L-methionine <=> 5-Amino-5-(4-hydroxybenzyl)-6-(D-ribitylimino)-5,6-dihydrouracil + Iminoglycine + L-Methionine + 5'-Deoxyadenosine (R12161, EC 2.5.1.147). Catalysed by FO synthase: QJ852_01775, QJ852_20590.
(2) 5-Amino-5-(4-hydroxybenzyl)-6-(D-ribitylimino)-5,6-dihydrouracil <=> 7,8-Didemethyl-8-hydroxy-5-deazariboflavin. 5-Amino-5-(4-hydroxybenzyl)-6-(D-ribitylimino)-5,6-dihydrouracil + S-Adenosyl-L-methionine <=> 7,8-Didemethyl-8-hydroxy-5-deazariboflavin + Ammonia + L-Methionine + 5'-Deoxyadenosine (R12162, EC 4.3.1.32). Catalysed by FO synthase: QJ852_01775, QJ852_20590.
(3) New starting compound: (2S)-2-Phospholactate <=> (2S)-Lactyl-2-diphospho-5'-guanosine. (2S)-2-Phospholactate + GTP <=> (2S)-Lactyl-2-diphospho-5'-guanosine + Diphosphate (R09397, EC 2.7.7.68). Catalysed by 2-phospho-L-lactate/phosphoenolpyruvate guanylyltransferase: cofC (QJ852_01770), cofC (QJ852_09445).
(4) (2S)-Lactyl-2-diphospho-5'-guanosine + 7,8-Didemethyl-8-hydroxy-5-deazariboflavin <=> Coenzyme F420-0. 7,8-Didemethyl-8-hydroxy-5-deazariboflavin + (2S)-Lactyl-2-diphospho-5'-guanosine <=> Coenzyme F420-0 + GMP (R09398, EC 2.7.8.28). Catalysed by LPPG:FO 2-phospho-L-lactate transferase: cofD (QJ852_08505).
(5) Coenzyme F420-0 <=> Coenzyme F420-1. Coenzyme F420-0 + GTP + L-Glutamate <=> Coenzyme F420-1 + GDP + Orthophosphate (R09399, EC 6.3.2.31). Catalysed by dehydro coenzyme F420 reductase / coenzyme F420-0:L-glutamate ligase / coenzyme F420-1:gamma-L-glutamate ligase: cofE (QJ852_08500).
(6) Coenzyme F420-1 <=> Coenzyme F420. Coenzyme F420-1 + GTP + L-Glutamate <=> Coenzyme F420 + GDP + Orthophosphate (R09400, EC 6.3.2.34). Catalysed by dehydro coenzyme F420 reductase / coenzyme F420-0:L-glutamate ligase / coenzyme F420-1:gamma-L-glutamate ligase: cofE.

Reaction sequence 54 (genes listed for only part of it):
(1) trans-Cinnamate <=> cis-3-(3-Carboxyethenyl)-3,5-cyclohexadiene-1,2-diol. trans-Cinnamate + Oxygen + NADH + H+ <=> cis-3-(3-Carboxyethenyl)-3,5-cyclohexadiene-1,2-diol + NAD+ (R06783, EC 1.14.12.19). Catalysed by 3-phenylpropionate/trans-cinnamate dioxygenase ferredoxin reductase component: QJ852_01110, QJ852_26075.
(2) cis-3-(3-Carboxyethenyl)-3,5-cyclohexadiene-1,2-diol <=> trans-2,3-Dihydroxycinnamate. Reaction R06785. No gene is listed for this step.
(3) From the substrate of step 1: trans-Cinnamate <=> trans-3-Hydroxycinnamate. Reaction R06781. No gene is listed for this step.
(4) trans-3-Hydroxycinnamate <=> trans-2,3-Dihydroxycinnamate. Reaction R06787. No gene is listed for this step.
(5) trans-2,3-Dihydroxycinnamate <=> 2-Hydroxy-6-ketononatrienedioate. trans-2,3-Dihydroxycinnamate + Oxygen <=> 2-Hydroxy-6-ketononatrienedioate (R06788, EC 1.13.11.16). Catalysed by 2,3-dihydroxyphenylpropionate 1,2-dioxygenase: QJ852_18055.
(6) 2-Hydroxy-6-ketononatrienedioate <=> 2-Hydroxy-2,4-pentadienoate. 2-Hydroxy-6-ketononatrienedioate + H2O <=> 2-Hydroxy-2,4-pentadienoate + Fumarate (R06789, EC 3.7.1.14). Catalysed by 2-hydroxy-6-oxonona-2,4-dienedioate hydrolase: QJ852_18040.
(7) 2-Hydroxy-2,4-pentadienoate <=> 4-Hydroxy-2-oxopentanoate. Reaction R02601 (QJ852_03130, QJ852_26845), as in step 5 of reaction sequence 42.
(8) 4-Hydroxy-2-oxopentanoate <=> Acetaldehyde. Reaction R00750 (dmpG), as in step 6 of reaction sequence 42.
(9) Acetaldehyde <=> Acetyl-CoA. Reaction R00228 (QJ852_03135), as in step 7 of reaction sequence 42.

Reaction sequence 55 (genes listed for only part of it):
(1) Phenylacetic acid <=> Phenylacetyl-CoA. ATP + Phenylacetic acid + CoA <=> AMP + Diphosphate + Phenylacetyl-CoA (R02539, EC 6.2.1.30). Catalysed by phenylacetate-CoA ligase: QJ852_01955.
(2) Phenylacetyl-CoA <=> 2-(1,2-Epoxy-1,2-dihydrophenyl)acetyl-CoA. Reaction R09838. No gene is listed for this step.
(3) 2-(1,2-Epoxy-1,2-dihydrophenyl)acetyl-CoA <=> 2-Oxepin-2(3H)-ylideneacetyl-CoA (R09837, EC 5.3.3.18). Catalysed by 2-(1,2-epoxy-1,2-dihydrophenyl)acetyl-CoA isomerase: QJ852_03325, QJ852_23325, QJ852_24240.
(4) 2-Oxepin-2(3H)-ylideneacetyl-CoA <=> 3-Oxo-5,6-dehydrosuberyl-CoA semialdehyde. Reaction R09836. No gene is listed for this step.
(5) 3-Oxo-5,6-dehydrosuberyl-CoA semialdehyde <=> 3-Oxo-5,6-dehydrosuberyl-CoA. Reaction R09820. No gene is listed for this step.
(6) 3-Oxo-5,6-dehydrosuberyl-CoA <=> 5-Carboxy-2-pentenoyl-CoA. 3-Oxo-5,6-dehydrosuberyl-CoA + CoA <=> 5-Carboxy-2-pentenoyl-CoA + Acetyl-CoA (R09839, EC 2.3.1.223). Catalysed by 2-(1,2-epoxy-1,2-dihydrophenyl)acetyl-CoA isomerase: QJ852_03325, QJ852_23325, QJ852_24240.
(7) 5-Carboxy-2-pentenoyl-CoA <=> (3S)-3-Hydroxyadipyl-CoA. 5-Carboxy-2-pentenoyl-CoA + H2O <=> (3S)-3-Hydroxyadipyl-CoA (R06942, EC 4.2.1.17). Catalysed by enoyl-CoA hydratase: QJ852_10380, QJ852_18405, QJ852_21510; 3-hydroxyacyl-CoA dehydrogenase / enoyl-CoA hydratase / 3-hydroxybutyryl-CoA epimerase: QJ852_00805.
(8) (3S)-3-Hydroxyadipyl-CoA <=> 3-Oxoadipyl-CoA. (3S)-3-Hydroxyadipyl-CoA + NAD+ <=> 3-Oxoadipyl-CoA + NADH + H+ (R06941, EC 1.1.1.157, 1.1.1.35). Catalysed by 3-hydroxybutyryl-CoA dehydrogenase: QJ852_03015, QJ852_16920; 3-hydroxyacyl-CoA dehydrogenase / enoyl-CoA hydratase / 3-hydroxybutyryl-CoA epimerase: QJ852_00805.
(9) 3-Oxoadipyl-CoA <=> Succinyl-CoA. Succinyl-CoA + Acetyl-CoA <=> CoA + 3-Oxoadipyl-CoA (R00829, EC 2.3.1.16). Catalysed by acetyl-CoA acyltransferase: QJ852_00540, QJ852_00670, QJ852_05010, QJ852_13120, QJ852_14450.

Reaction sequence 56:
(1) UDP <=> dUDP. Reaction R02018 (QJ852_05740), as in step 7 of reaction sequence 44.
(2) dUDP <=> dUTP. Reaction R02331 (ndk), as in step 8 of reaction sequence 44.
(3) dUTP <=> dUMP. dUTP + H2O <=> dUMP + Diphosphate (R02100, EC 3.6.1.23). Catalysed by dUTP diphosphatase: dut (QJ852_15505).
(4) dUMP <=> dTMP. dUMP + 5,10-Methylenetetrahydrofolate <=> Dihydrofolate + dTMP (R02101, EC 2.1.1.45). Catalysed by thymidylate synthase: QJ852_12465.
(5) dTMP <=> dTDP. ATP + dTMP <=> ADP + dTDP (R02094, EC 2.7.4.9). Catalysed by dTMP kinase: tmk (QJ852_01650).
(6) dTDP <=> dTTP. ATP + dTDP <=> ADP + dTTP (R02093, EC 2.7.4.6). Catalysed by nucleoside-diphosphate kinase: ndk.

Reaction sequence 57 (genes listed for only part of it):
(1) L-Tryptophan <=> L-Formylkynurenine. L-Tryptophan + Oxygen <=> L-Formylkynurenine (R00678, EC 1.13.11.11). Catalysed by tryptophan 2,3-dioxygenase: QJ852_01795, QJ852_10150.
(2) L-Formylkynurenine <=> L-Kynurenine. Reaction R01959. No gene is listed for this step.
(3) L-Kynurenine <=> 3-Hydroxy-L-kynurenine. Reaction R01960. No gene is listed for this step.
(4) 3-Hydroxy-L-kynurenine <=> 3-Hydroxyanthranilate. 3-Hydroxy-L-kynurenine + H2O <=> 3-Hydroxyanthranilate + L-Alanine (R02668, EC 3.7.1.3). Catalysed by kynureninase: kynU (QJ852_01790), QJ852_14530.
(5) 3-Hydroxyanthranilate <=> 2-Amino-3-carboxymuconate semialdehyde. 3-Hydroxyanthranilate + Oxygen <=> 2-Amino-3-carboxymuconate semialdehyde (R02665, EC 1.13.11.6). Catalysed by 3-hydroxyanthranilate 3,4-dioxygenase: QJ852_11500.
(6) 2-Amino-3-carboxymuconate semialdehyde <=> Quinolinate. Quinolinate + H2O <=> 2-Amino-3-carboxymuconate semialdehyde (R04293). Non-enzymatic.
(7) Quinolinate <=> Nicotinate D-ribonucleotide. Reaction R03348 (nadC), as in step 3 of reaction sequence 16.
(8) Nicotinate D-ribonucleotide <=> Deamino-NAD+. Reaction R03005 (nadD), as in step 4 of reaction sequence 16.
(9) Deamino-NAD+ <=> NAD+. Reaction R00257 (QJ852_11900), as in step 5 of reaction sequence 16.

Reaction sequence 58 (genes listed for only part of it):
(1) L-Tryptophan <=> L-Formylkynurenine. Reaction R00678 (QJ852_01795, QJ852_10150), as in step 1 of reaction sequence 57.
(2) L-Formylkynurenine <=> L-Kynurenine. Reaction R01959. No gene is listed for this step.
(3) L-Kynurenine <=> 3-Hydroxy-L-kynurenine. Reaction R01960. No gene is listed for this step.
(4) 3-Hydroxy-L-kynurenine <=> 3-Hydroxyanthranilate. Reaction R02668 (kynU, QJ852_14530), as in step 4 of reaction sequence 57.
(5) 3-Hydroxyanthranilate <=> 2-Amino-3-carboxymuconate semialdehyde. Reaction R02665 (QJ852_11500), as in step 5 of reaction sequence 57.
(6) 2-Amino-3-carboxymuconate semialdehyde <=> 2-Aminomuconate semialdehyde. 2-Amino-3-carboxymuconate semialdehyde <=> 2-Aminomuconate semialdehyde + CO2 (R04323, EC 4.1.1.45). Catalysed by aminocarboxymuconate-semialdehyde decarboxylase: QJ852_11505.
(7) 2-Aminomuconate semialdehyde <=> 2-Aminomuconate. 2-Aminomuconate semialdehyde + NAD+ + H2O <=> 2-Aminomuconate + H+ + NADH (R03889, EC 1.2.1.32). Catalysed by aminomuconate-semialdehyde/2-hydroxymuconate-6-semialdehyde dehydrogenase: QJ852_11485.

Reaction sequence 59 (genes listed for only part of it):
(1) Oxaloacetate + Propanoyl-CoA <=> 2-Methylcitrate. Reaction R00931. No gene is listed for this step.
(2) 2-Methylcitrate <=> 2-Methyl-trans-aconitate. Reaction R11263. No gene is listed for this step.
(3) 2-Methyl-trans-aconitate <=> (Z)-But-2-ene-1,2,3-tricarboxylate. Reaction R11264. No gene is listed for this step.
Alternative to steps 2-3: 2-Methylcitrate <=> (Z)-But-2-ene-1,2,3-tricarboxylate. 2-Methylcitrate <=> (Z)-But-2-ene-1,2,3-tricarboxylate + H2O (R04424, EC 4.2.1.79). Catalysed by 2-methylcitrate dehydratase: QJ852_21915.
(4) (Z)-But-2-ene-1,2,3-tricarboxylate <=> (2S,3R)-3-Hydroxybutane-1,2,3-tricarboxylate. (2S,3R)-3-Hydroxybutane-1,2,3-tricarboxylate <=> (Z)-But-2-ene-1,2,3-tricarboxylate + H2O (R04425, EC 4.2.1.99). Catalysed by aconitate hydratase A / 2-methylisocitrate dehydratase: QJ852_15425.
(5) (2S,3R)-3-Hydroxybutane-1,2,3-tricarboxylate <=> Succinate. Reaction R00409. No gene is listed for this step.
(6) Succinate <=> Fumarate. Reaction R02164 (QJ852_20265, QJ852_20270), as in step 5 of reaction sequence 15.
(7) Fumarate <=> (S)-Malate. Reaction R01082 (QJ852_21080, QJ852_21105), as in step 6 of reaction sequence 15.
(8) (S)-Malate <=> Oxaloacetate. Reaction R00342 (QJ852_20375), as in step 7 of reaction sequence 15.

Reaction sequence 60 (genes listed for only part of it):
(1) Uracil <=> 5,6-Dihydrouracil. Reaction R00978 or R00977. No gene is listed for this step.
(2) 5,6-Dihydrouracil <=> 3-Ureidopropionate. 5,6-Dihydrouracil + H2O <=> 3-Ureidopropionate (R02269, EC 3.5.2.2). Catalysed by dihydropyrimidinase: QJ852_02510, QJ852_21705, QJ852_21975.
(3) 3-Ureidopropionate <=> beta-Alanine. 3-Ureidopropionate + H2O <=> beta-Alanine + CO2 + Ammonia (R00905, EC 3.5.1.6). Catalysed by beta-ureidopropionase: QJ852_21655, QJ852_21710, QJ852_21960; beta-ureidopropionase / N-carbamoyl-L-amino-acid hydrolase: QJ852_12640.
(4) New starting compound: Thymine <=> (R)-5,6-Dihydrothymine. Reaction R01415 or R11026. No gene is listed for this step.
(5) (R)-5,6-Dihydrothymine <=> (R)-3-Ureidoisobutyrate. (R)-5,6-Dihydrothymine + H2O <=> (R)-3-Ureidoisobutyrate (R03055, EC 3.5.2.2). Catalysed by dihydropyrimidinase: QJ852_02510, QJ852_21705, QJ852_21975.
(6) (R)-3-Ureidoisobutyrate <=> (R)-3-Amino-2-methylpropanoate. (R)-3-Ureidoisobutyrate + H2O <=> (R)-3-Amino-2-methylpropanoate + CO2 + Ammonia (R04666, EC 3.5.1.6). Catalysed by beta-ureidopropionase: QJ852_21655, QJ852_21710, QJ852_21960; beta-ureidopropionase / N-carbamoyl-L-amino-acid hydrolase: QJ852_12640.

Reaction sequence 61 (genes listed for only part of it):
(1) L-Tyrosine <=> 3-(4-Hydroxyphenyl)pyruvate. L-Tyrosine + 2-Oxoglutarate <=> 3-(4-Hydroxyphenyl)pyruvate + L-Glutamate (R00734, EC 2.6.1.1, 2.6.1.9). Catalysed by aspartate aminotransferase: QJ852_21760; histidinol-phosphate aminotransferase: cobC, QJ852_15930.
(2) 3-(4-Hydroxyphenyl)pyruvate <=> Homogentisate. 3-(4-Hydroxyphenyl)pyruvate + Oxygen <=> Homogentisate + CO2 (R02521, EC 1.13.11.27). Catalysed by 4-hydroxyphenylpyruvate dioxygenase: hppD (QJ852_24650).
(3) Homogentisate <=> 4-Maleylacetoacetate. Homogentisate + Oxygen <=> 4-Maleylacetoacetate (R02519, EC 1.13.11.5). Catalysed by homogentisate 1,2-dioxygenase: QJ852_08175.
(4) 4-Maleylacetoacetate <=> 4-Fumarylacetoacetate. Reaction R03181. No gene is listed for this step.
(5) 4-Fumarylacetoacetate <=> Acetoacetate + Fumarate. Acetoacetate + Fumarate <=> 4-Fumarylacetoacetate + H2O (R01364, EC 3.7.1.2). Catalysed by fumarylacetoacetase: fahA (QJ852_08165).

Reaction sequence 62 (genes listed for only part of it):
(1) L-Valine <=> 3-Methyl-2-oxobutanoic acid. Reaction R01214 (QJ852_09230, QJ852_12840), as in step 5 of reaction sequence 4.
(2) 3-Methyl-2-oxobutanoic acid <=> 2-Dehydropantoate. 5,10-Methylenetetrahydrofolate + 3-Methyl-2-oxobutanoic acid + H2O <=> Tetrahydrofolate + 2-Dehydropantoate (R01226, EC 2.1.2.11). Catalysed by 3-methyl-2-oxobutanoate hydroxymethyltransferase: panB (QJ852_11885).
(3) 2-Dehydropantoate <=> (R)-Pantoate. Reaction R02472. No gene is listed for this step.
(4) New starting compound: L-Aspartate <=> beta-Alanine. L-Aspartate <=> beta-Alanine + CO2 (R00489, EC 4.1.1.11). Catalysed by aspartate 1-decarboxylase: QJ852_24045.
(5) (R)-Pantoate + beta-Alanine <=> Pantothenate. ATP + (R)-Pantoate + beta-Alanine <=> AMP + Diphosphate + Pantothenate (R02473, EC 6.3.2.1). Catalysed by pantoate--beta-alanine ligase: panC (QJ852_24050).

Reaction sequence 63 (genes listed for only part of it):
(1) Acetyl-CoA <=> Malonyl-CoA. ATP + Acetyl-CoA + HCO3- <=> ADP + Orthophosphate + Malonyl-CoA (R00742, EC 6.4.1.2). Catalysed by acetyl-CoA carboxylase, biotin carboxylase subunit: QJ852_12130; acetyl-CoA/propionyl-CoA/long-chain acyl-CoA carboxylase, biotin carboxylase, biotin carboxyl carrier protein: QJ852_02020.
(2) Malonyl-CoA <=> Malonyl-[acyl-carrier protein]. Malonyl-CoA + Acyl-carrier protein <=> CoA + Malonyl-[acyl-carrier protein] (R01626, EC 2.3.1.39). Catalysed by [acyl-carrier-protein] S-malonyltransferase: QJ852_11350.
(3) From the substrate of step 1: Acetyl-CoA <=> Acetyl-[acyl-carrier protein]. Reaction R01624. No gene is listed for this step.
(4) Acetyl-[acyl-carrier protein] + Malonyl-[acyl-carrier protein] <=> Acetoacetyl-[acp]. Acetyl-[acyl-carrier protein] + Malonyl-[acyl-carrier protein] <=> Acetoacetyl-[acp] + CO2 + Acyl-carrier protein (R04355, EC 2.3.1.179). Catalysed by 3-oxoacyl-[acyl-carrier-protein] synthase II: QJ852_11335, QJ852_23380.
Alternative to steps 3-4: Acetyl-CoA + Malonyl-[acyl-carrier protein] <=> Acetoacetyl-[acp]. Acetyl-CoA + Malonyl-[acyl-carrier protein] <=> Acetoacetyl-[acp] + CoA + CO2 (R10707, EC 2.3.1.180). Catalysed by 3-oxoacyl-[acyl-carrier-protein] synthase III: QJ852_11345.

Reaction sequence 64 (genes listed for only part of it):
(1) GTP <=> (8S)-3',8-Cyclo-7,8-dihydroguanosine 5'-triphosphate. GTP + S-Adenosyl-L-methionine + Reduced acceptor <=> (8S)-3',8-Cyclo-7,8-dihydroguanosine 5'-triphosphate + 5'-Deoxyadenosine + L-Methionine + Acceptor (R09394, EC 4.1.99.22). Catalysed by GTP 3',8-cyclase: moaA (QJ852_13605).
(2) (8S)-3',8-Cyclo-7,8-dihydroguanosine 5'-triphosphate <=> Precursor Z. (8S)-3',8-Cyclo-7,8-dihydroguanosine 5'-triphosphate + H2O <=> Precursor Z + Diphosphate (R11372, EC 4.6.1.17). Catalysed by cyclic pyranopterin monophosphate synthase: moaC (QJ852_22275).
(3) Precursor Z <=> Molybdopterin. Precursor Z + 2 Thiocarboxy-[sulfur-carrier protein] <=> Molybdopterin + 2 Sulfur-carrier protein (R09395, EC 2.8.1.12). Catalysed by molybdopterin synthase catalytic subunit: QJ852_18380.
(4) Molybdopterin <=> Adenylated molybdopterin. Reaction R09726. No gene is listed for this step.
(5) Adenylated molybdopterin <=> Molybdoenzyme molybdenum cofactor. Adenylated molybdopterin + Molybdate <=> Molybdoenzyme molybdenum cofactor + AMP + H2O (R09735, EC 2.10.1.1). Catalysed by molybdopterin molybdotransferase: QJ852_10330, QJ852_22280.

Reaction sequence 65 (genes listed for only part of it):
(1) Decaprenol phosphate + UDP-N-acetyl-D-glucosamine <=> GlcNAc-pyrophosphoryldecaprenol. UDP-N-acetyl-D-glucosamine + Decaprenol phosphate <=> UMP + GlcNAc-pyrophosphoryldecaprenol (R12075, EC 2.7.8.35). Catalysed by UDP-GlcNAc:undecaprenyl-phosphate/decaprenyl-phosphate GlcNAc-1-phosphate transferase: QJ852_17155.
(2) GlcNAc-pyrophosphoryldecaprenol + dTDP-L-rhamnose <=> Rhamnosyl-N-acetyl-glucosaminyl-decaprenyl diphosphate. Reaction R12077. No gene is listed for this step.
(3) Rhamnosyl-N-acetyl-glucosaminyl-decaprenyl diphosphate + UDP-alpha-D-galactofuranose <=> Glycolipid 3. UDP-alpha-D-galactofuranose + Rhamnosyl-N-acetyl-glucosaminyl-decaprenyl diphosphate <=> UDP + Glycolipid 3 (R12078, EC 2.4.1.287). Catalysed by rhamnopyranosyl-N-acetylglucosaminyl-diphospho-decaprenol beta-1,3/1,4-galactofuranosyltransferase: QJ852_08340, QJ852_08345.
(4) Glycolipid 3 <=> Glycolipid 4. UDP-alpha-D-galactofuranose + Glycolipid 3 <=> UDP + Glycolipid 4 (R12079, EC 2.4.1.287). Catalysed by rhamnopyranosyl-N-acetylglucosaminyl-diphospho-decaprenol beta-1,3/1,4-galactofuranosyltransferase: QJ852_08340, QJ852_08345.
(5) Glycolipid 4 <=> Glycolipid 5. UDP-alpha-D-galactofuranose + Glycolipid 4 <=> UDP + Glycolipid 5 (R12080, EC 2.4.1.288). Catalysed by galactofuranosylgalactofuranosylrhamnosyl-N-acetylglucosaminyl-diphospho-decaprenol beta-1,5/1,6-galactofuranosyltransferase: QJ852_08360.

Reaction sequence 66:
(1) Chorismate <=> Prephenate (R01715, EC 5.4.99.5). Catalysed by chorismate mutase: QJ852_21320.
(2) Prephenate <=> Phenylpyruvate. Prephenate <=> Phenylpyruvate + H2O + CO2 (R01373, EC 4.2.1.51). Catalysed by prephenate dehydratase: QJ852_25150.
(3) Phenylpyruvate <=> L-Phenylalanine. L-Phenylalanine + 2-Oxoglutarate <=> Phenylpyruvate + L-Glutamate (R00694, EC 2.6.1.1, 2.6.1.9). Catalysed by aspartate aminotransferase: QJ852_21760; histidinol-phosphate aminotransferase: cobC, QJ852_15930.

Reaction sequence 67 (genes listed for only part of it):
(1) L-Glutamate <=> 4-Aminobutanoate. Reaction R00261. No gene is listed for this step.
(2) 4-Aminobutanoate <=> Succinate semialdehyde. 4-Aminobutanoate + 2-Oxoglutarate <=> Succinate semialdehyde + L-Glutamate (R01648, EC 2.6.1.19). Catalysed by 4-aminobutyrate aminotransferase: QJ852_03145; 4-aminobutyrate aminotransferase / (S)-3-amino-2-methylpropionate transaminase / 5-aminovalerate transaminase: gabT.
(3) Succinate semialdehyde <=> Succinate. Succinate semialdehyde + NAD+ + H2O <=> Succinate + NADH + H+ (R00713, EC 1.2.1.16). Catalysed by succinate-semialdehyde dehydrogenase / glutarate-semialdehyde dehydrogenase: QJ852_01390, QJ852_07430, QJ852_15630, QJ852_20635, QJ852_21740, QJ852_25570, QJ852_26130. Alternatively: Succinate semialdehyde + NADP+ + H2O <=> Succinate + NADPH + H+ (R00714, EC 1.2.1.16, 1.2.1.79). Catalysed by succinate-semialdehyde dehydrogenase / glutarate-semialdehyde dehydrogenase: QJ852_01390, QJ852_07430, QJ852_15630, QJ852_20635, QJ852_21740, QJ852_25570, QJ852_26130.

Reaction sequence 68:
(1) Dimethylallyl diphosphate + Isopentenyl diphosphate <=> Geranyl diphosphate. Dimethylallyl diphosphate + Isopentenyl diphosphate <=> Diphosphate + Geranyl diphosphate (R01658, EC 2.5.1.1). Catalysed by geranylgeranyl diphosphate synthase, type I: QJ852_16135.
(2) Geranyl diphosphate + Isopentenyl diphosphate <=> trans,trans-Farnesyl diphosphate. Geranyl diphosphate + Isopentenyl diphosphate <=> Diphosphate + trans,trans-Farnesyl diphosphate (R02003, EC 2.5.1.10). Catalysed by geranylgeranyl diphosphate synthase, type I: QJ852_16135.
(3) trans,trans-Farnesyl diphosphate + Isopentenyl diphosphate <=> Geranylgeranyl diphosphate. trans,trans-Farnesyl diphosphate + Isopentenyl diphosphate <=> Diphosphate + Geranylgeranyl diphosphate (R02061, EC 2.5.1.29). Catalysed by geranylgeranyl diphosphate synthase, type I: QJ852_16135.

Reaction sequence 69 (genes listed for only part of it):
(1) Tetrahydrofolate <=> 5,10-Methylenetetrahydrofolate. 5,10-Methylenetetrahydrofolate + Glycine + H2O <=> Tetrahydrofolate + L-Serine (R00945, EC 2.1.2.1). Catalysed by glycine hydroxymethyltransferase: glyA (QJ852_10645), glyA (QJ852_11970), QJ852_12780.
(2) 5,10-Methylenetetrahydrofolate <=> 5,10-Methenyltetrahydrofolate. 5,10-Methylenetetrahydrofolate + NADP+ <=> 5,10-Methenyltetrahydrofolate + NADPH (R01220, EC 1.5.1.5). Catalysed by methylenetetrahydrofolate dehydrogenase (NADP+) / methenyltetrahydrofolate cyclohydrolase: QJ852_20385, QJ852_21735.
(3) 5,10-Methenyltetrahydrofolate <=> 10-Formyltetrahydrofolate. 5,10-Methenyltetrahydrofolate + H2O <=> 10-Formyltetrahydrofolate + H+ (R01655, EC 3.5.4.9). Catalysed by methylenetetrahydrofolate dehydrogenase (NADP+) / methenyltetrahydrofolate cyclohydrolase: QJ852_20385, QJ852_21735.
(4) 10-Formyltetrahydrofolate <=> Tetrahydrofolate. Reaction R00943. No gene is listed for this step.

Reaction sequence 70 (genes listed for only part of it):
(1) L-Histidine <=> Urocanate. L-Histidine <=> Urocanate + Ammonia (R01168, EC 4.3.1.3). Catalysed by histidine ammonia-lyase: hutH (QJ852_12630).
(2) Urocanate <=> 4-Imidazolone-5-propanoate. 4-Imidazolone-5-propanoate <=> Urocanate + H2O (R02914, EC 4.2.1.49). Catalysed by urocanate hydratase: QJ852_12635, QJ852_20165.
(3) 4-Imidazolone-5-propanoate <=> N-Formimino-L-glutamate. 4-Imidazolone-5-propanoate + H2O <=> N-Formimino-L-glutamate (R02288, EC 3.5.2.7). Catalysed by imidazolonepropionase: hutI (QJ852_12650).
(4) N-Formimino-L-glutamate <=> N-Formyl-L-glutamate. Reaction R02286. No gene is listed for this step.
(5) N-Formyl-L-glutamate <=> L-Glutamate. Reaction R00525. No gene is listed for this step.

Reaction sequence 71 (genes listed for only part of it):
(1) Sulfate <=> Adenylyl sulfate. ATP + Sulfate <=> Diphosphate + Adenylyl sulfate (R00529, EC 2.7.7.4). Catalysed by sulfate adenylyltransferase subunit 1: QJ852_04690; sulfate adenylyltransferase subunit 2: cysD (QJ852_04695).
(2) Adenylyl sulfate <=> 3'-Phosphoadenylyl sulfate. Reaction R00509. No gene is listed for this step.
(3) 3'-Phosphoadenylyl sulfate <=> Sulfite. Thioredoxin + 3'-Phosphoadenylyl sulfate <=> Thioredoxin disulfide + Sulfite + Adenosine 3',5'-bisphosphate (R02021, EC 1.8.4.8). Catalysed by phosphoadenosine phosphosulfate reductase: QJ852_12770.
(4) Sulfite <=> Hydrogen sulfide. Hydrogen sulfide + 6 Oxidized ferredoxin + 3 H2O <=> Sulfite + 6 Reduced ferredoxin + 6 H+ (R00859, EC 1.8.7.1). Catalysed by sulfite reductase (ferredoxin): QJ852_12775.

Reaction sequence 72 (genes listed for only part of it):
(1) Pyruvate <=> (R)-2-Methylmalate. Reaction R07399. No gene is listed for this step.
(2) (R)-2-Methylmalate <=> 2-Methylmaleate. (R)-2-Methylmalate <=> 2-Methylmaleate + H2O (R03896, EC 4.2.1.35). Catalysed by 3-isopropylmalate/(R)-2-methylmalate dehydratase large subunit: leuC; 3-isopropylmalate/(R)-2-methylmalate dehydratase small subunit: leuD.
(3) 2-Methylmaleate <=> D-erythro-3-Methylmalate. 2-Methylmaleate + H2O <=> D-erythro-3-Methylmalate (R03898, EC 4.2.1.35). Catalysed by 3-isopropylmalate/(R)-2-methylmalate dehydratase large subunit: leuC; 3-isopropylmalate/(R)-2-methylmalate dehydratase small subunit: leuD.
(4) D-erythro-3-Methylmalate <=> 2-Oxobutanoate. 2-Oxobutanoate + CO2 + NADH + H+ <=> D-erythro-3-Methylmalate + NAD+ (R00994, EC 1.1.1.85). Catalysed by 3-isopropylmalate dehydrogenase: QJ852_00480, QJ852_09225.

Reaction sequence 73 (genes listed for only part of it):
(1) D-Galactose <=> alpha-D-Galactose (R10619, EC 5.1.3.3). Catalysed by aldose 1-epimerase: QJ852_14985.
(2) alpha-D-Galactose <=> alpha-D-Galactose 1-phosphate. ATP + alpha-D-Galactose <=> ADP + alpha-D-Galactose 1-phosphate (R01092, EC 2.7.1.6). Catalysed by galactokinase: QJ852_13765.
(3) alpha-D-Galactose 1-phosphate + UDP-glucose <=> UDP-alpha-D-galactose + D-Glucose 1-phosphate. Reaction R00955. No gene is listed for this step.
(4) UDP-alpha-D-galactose <=> UDP-glucose. Reaction R00291 (galE, QJ852_23880), as in step 1 of reaction sequence 37.

Reaction sequence 74:
(1) Nitrate <=> Nitrite. Nitrite + Acceptor + H2O <=> Nitrate + Reduced acceptor (R00798, EC 1.7.99.-). Catalysed by nitrate reductase / nitrite oxidoreductase, alpha subunit: QJ852_07600; nitrate reductase / nitrite oxidoreductase, beta subunit: narH (QJ852_07605); nitrate reductase gamma subunit: narI (QJ852_07615). Alternatively: Nitrate + Hydroquinone <=> Nitrite + Quinone + H2O (R09497, EC 1.7.5.1). Catalysed by nitrate reductase / nitrite oxidoreductase, alpha subunit: QJ852_07600; nitrate reductase / nitrite oxidoreductase, beta subunit: narH; nitrate reductase gamma subunit: narI.
(2) Nitrite <=> Ammonia. Ammonia + 3 NAD+ + 2 H2O <=> Nitrite + 3 NADH + 3 H+ (R00787, EC 1.7.1.4). Catalysed by nitrite reductase [NAD(P)H] large subunit: QJ852_01460.

Reaction sequence 75 (genes listed for only part of it):
(1) Catechol <=> cis,cis-Muconate. Catechol + Oxygen <=> cis,cis-Muconate (R00817, EC 1.13.11.1). Catalysed by catechol 1,2-dioxygenase: catA (QJ852_21290).
(2) cis,cis-Muconate <=> (S)-5-Oxo-2,5-dihydrofuran-2-acetate. Reaction R06989. No gene is listed for this step.
(3) (S)-5-Oxo-2,5-dihydrofuran-2-acetate <=> 2-Oxo-2,3-dihydrofuran-5-acetate (R06990, EC 5.3.3.4). Catalysed by muconolactone D-isomerase: catC (QJ852_21295).
(4) 2-Oxo-2,3-dihydrofuran-5-acetate <=> 3-Oxoadipate. 2-Oxo-2,3-dihydrofuran-5-acetate + H2O <=> 3-Oxoadipate (R02991, EC 3.1.1.24). Catalysed by 3-oxoadipate enol-lactonase: QJ852_08975; 3-oxoadipate enol-lactonase / 4-carboxymuconolactone decarboxylase: QJ852_17635, QJ852_21300.

Reaction sequence 76 (genes listed for only part of it):
(1) 5-(2-Hydroxyethyl)-4-methylthiazole <=> 4-Methyl-5-(2-phosphooxyethyl)thiazole. Reaction R04448. No gene is listed for this step.
(2) New starting compound: 4-Amino-5-hydroxymethyl-2-methylpyrimidine <=> 4-Amino-2-methyl-5-(phosphooxymethyl)pyrimidine. ATP + 4-Amino-5-hydroxymethyl-2-methylpyrimidine <=> ADP + 4-Amino-2-methyl-5-(phosphooxymethyl)pyrimidine (R03471, EC 2.7.1.49). Catalysed by hydroxymethylpyrimidine/phosphomethylpyrimidine kinase: QJ852_21040.
(3) 4-Amino-2-methyl-5-(phosphooxymethyl)pyrimidine <=> 4-Amino-5-hydroxymethyl-2-methylpyrimidine diphosphate. Reaction R04509 (QJ852_21040), as in step 7 of reaction sequence 49.
(4) 4-Amino-5-hydroxymethyl-2-methylpyrimidine diphosphate + 4-Methyl-5-(2-phosphooxyethyl)thiazole <=> Thiamin monophosphate. 4-Amino-5-hydroxymethyl-2-methylpyrimidine diphosphate + 4-Methyl-5-(2-phosphooxyethyl)thiazole <=> Diphosphate + Thiamin monophosphate (R03223, EC 2.5.1.3). Catalysed by thiamine-phosphate pyrophosphorylase: QJ852_21045, thiE.

Reaction sequence 77 (genes listed for only part of it):
(1) Putrescine <=> N-Acetylputrescine. Reaction R01156. No gene is listed for this step.
(2) N-Acetylputrescine <=> N4-Acetylaminobutanal. N-Acetylputrescine + H2O + Oxygen <=> N4-Acetylaminobutanal + Ammonia + Hydrogen peroxide (R04025, EC 1.4.3.4). Catalysed by monoamine oxidase: QJ852_01165, QJ852_23505, QJ852_26735.
(3) N4-Acetylaminobutanal <=> 4-Acetamidobutanoate. N4-Acetylaminobutanal + NAD+ + H2O <=> 4-Acetamidobutanoate + NADH + H+ (R05050, EC 1.2.1.3). Catalysed by aldehyde dehydrogenase (NAD+): QJ852_02565, QJ852_04170, QJ852_04855, QJ852_07745, QJ852_12365, QJ852_20640, QJ852_22450.
(4) 4-Acetamidobutanoate <=> 4-Aminobutanoate. Reaction R01987. No gene is listed for this step.

Further reactions:
Acetoacetyl-[acp] <=> (3R)-3-Hydroxybutanoyl-[acyl-carrier protein]. (3R)-3-Hydroxybutanoyl-[acyl-carrier protein] + NADP+ <=> Acetoacetyl-[acp] + NADPH + H+ (R04533, EC 1.1.1.100). Catalysed by 3-oxoacyl-[acyl-carrier protein] reductase: fabG (QJ852_00555), fabG (QJ852_04505), fabG (QJ852_04565), QJ852_04620, QJ852_07685, QJ852_11690, QJ852_13595, QJ852_13630, QJ852_15360, QJ852_15640, QJ852_18110, QJ852_19940, QJ852_21490, QJ852_21515, QJ852_24770, QJ852_26490, fabG (QJ852_26500).
Butyryl-[acp] + Malonyl-[acyl-carrier protein] <=> 3-Oxohexanoyl-[acp]. Butyryl-[acp] + Malonyl-[acyl-carrier protein] <=> 3-Oxohexanoyl-[acp] + CO2 + Acyl-carrier protein (R04952, EC 2.3.1.179). Catalysed by 3-oxoacyl-[acyl-carrier-protein] synthase II: QJ852_11335, QJ852_23380.
3-Oxohexanoyl-[acp] <=> (3R)-3-Hydroxyhexanoyl-[acyl-carrier protein]. (3R)-3-Hydroxyhexanoyl-[acyl-carrier protein] + NADP+ <=> 3-Oxohexanoyl-[acp] + NADPH + H+ (R04953, EC 1.1.1.100). Catalysed by 3-oxoacyl-[acyl-carrier protein] reductase: fabG, QJ852_04620, QJ852_07685, QJ852_11690, QJ852_13595, QJ852_13630, QJ852_15360, QJ852_15640, QJ852_18110, QJ852_19940, QJ852_21490, QJ852_21515, QJ852_24770, QJ852_26490.

This pathway is Metabolic pathways - Nocardioides sp. L-11A.
KEGG pathway nocd01100
